774.13 (emmamglass/PATHGENN): Nicotinate and nicotinamide metabolism
Organism: Bartonella bacilliformis
7 reactions and 8 genes.
The model file names no subsystems; reactions are grouped by the subsystem or pathway that their identifiers have in BiGG, VMH, KEGG or MetaCyc, so a group may be only a fragment of its pathway.
Identifiers like gdj:Gdia_1083 are KEGG genes, often of other species, which seem to stand in for this genome's matching genes.

1. Atp:Nicotinamide-Nucleotide Adenylyltransferase, Nucleus (rxn35311_c), EC 2.7.7.1, 2.7.7.18
   Nicotinamide ribonucleotide + ATP <-> NAD + PPi  (cytosol)
   Genes: gdj:Gdia_1083 or bbk:BARBAKC583_0320

2. Atp:Nicotinamide-Nucleotide Adenylyltransferase, Nucleus (rxn35310_c), EC 2.7.7.1, 2.7.7.18
   Nicotinate ribonucleotide + ATP -> Deamido-NAD + PPi  (cytosol)
   Genes: gdj:Gdia_1083 or bbk:BARBAKC583_0320

3. Nad(+) Synthetase (rxn32216_c), EC 6.3.1.5, 6.3.5.1
   ATP + NH3 + Deamido-NAD -> NAD + PPi + AMP + 2 H+  (cytosol)
   Genes: bbk:BARBAKC583_0606

4. Nicotinate Phosphoribosyltransferase (rxn31946_c), EC 2.4.2.11
   PPi + Nicotinate ribonucleotide <-> PRPP + Niacin  (cytosol)
   Genes: bbk:BARBAKC583_1307 or aaxa:NCTC10138_01451

5. Nicotinamidase (rxn38280_c), EC 3.5.1.19, 3.5.1.4
   Nicotinamide + H2O <-> NH3 + Niacin  (cytosol)
   Genes: bbk:BARBAKC583_0960

6. Quinolinate Synthase (rxn20661_c), EC 2.5.1.72
   Iminoaspartate + Glycerone-phosphate -> Quinolinate + 2 H2O + Phosphate + H+  (cytosol)
   Genes: saga:M5M_19155

7. Rxnbwi-19.X (rxn38696_c), EC 2.7.1.23
   ATP + NAD <-> NADP + ADP + H+  (cytosol)
   Genes: bbk:BARBAKC583_0609

Genes: gdj:Gdia_1083, bbk:BARBAKC583_0320, bbk:BARBAKC583_1307, aaxa:NCTC10138_01451, saga:M5M_19155, bbk:BARBAKC583_0609, bbk:BARBAKC583_0960, bbk:BARBAKC583_0606